# Cardiolipin Biosynthesis CL(14:1(9Z)/16:1(9Z)/20:0/20:0) (SMP0010393, PW011251)

Organism: Saccharomyces cerevisiae
Category: Metabolic

## Summary
The biosynthesis of cardiolipin (CL) begins in the endoplasmic reticulum. Glycerone phosphate interacts with an NADPH resulting in the release of NADP and glycerol 3-phosphate. Glycerol 3-phosphate reacts with glycerol-3-phosphate O-acyltransferase resulting in the release of 1-acyl-sn-glycerol 3-phosphate (lysophosphatidic acid or LysoPA). The resulting compound reacts with an acyl-CoA via lysophosphatidate acyltransferase, resulting in the release of a phosphatidic acid (PA or 1,2-diacyl-sn-glycerol 3-phosphate). Phosphatidic acid is transported to the mitochondrial outer membrane. Once in, it gets transported into the mitochondrial inner membrane. The phosphatidic acid reacts with cytidine triphosphate through a phosphatidate cytidyltransferase resulting in the release of a CDP-diacylglycerol (CDP-DG). The resulting compound reacts with a glycerol 3-phosphate through a CDP-diacylglycerol-glycerol-3-phosphate 3-phosphatidyltransferase resulting in the release of cytidine monophosphate and phosphatidylglycerophosphate (PGP). PGP reacts with phosphatidylglycerophosphatase GEP4 resulting in the release of phosphatidylglycerol (PG). PG reacts with a CDP-DG through a cardiolipin synthase resulting in the release of CL and cytidine monophosphate. Cardiolipin remodelling begins with the removal of an acyl chain to form 1-monolysocardiolipin (1-MLCL) via the lipase Cld1p. This is followed by the enzyme Taz1p transferring an acyl chain from a phospholipid (e.g. phosphatidylcholine) to reform cardiolipin.

## Reactions and transport
1. Hydrogen Ion + Glycerone phosphate + NADPH => NADP + Glycerol 3-phosphate
2. (2E)-Hexadecenoyl-CoA + Glycerol 3-phosphate => Coenzyme A + 1-palmitoylglycerol 3-phosphate; catalyst: Glycerol-3-phosphate O-acyltransferase (GPT2, SCT1)
3. Palmityl-CoA + 1-palmitoylglycerol 3-phosphate => Coenzyme A + PA(14:1(9Z)/16:1(9Z)); catalyst: oleoyl-CoA: lysophosphatidate acyltransferase (LOA1, ALE1, TGL4, SLC1, TGL5)
4. Transport: PA(14:1(9Z)/16:1(9Z)) [Mitochondrial Outer Membrane] => PA(14:1(9Z)/16:1(9Z)) [Inner Membrane]; transporter: Ups1/Mdm35p heterodimer (UPS1, MDM35)
5. Transport: PA(14:1(9Z)/16:1(9Z)) [Endoplasmic Reticulum] => PA(14:1(9Z)/16:1(9Z)) [Mitochondrial Outer Membrane]; transporter: ERMES COMPLEX (MMM1, MDM12, MDM10, MDM34)
6. PA(14:1(9Z)/16:1(9Z)) + Cytidine triphosphate + Hydrogen Ion => CDP-DG(14:1(9Z)/16:1(9Z)) + Pyrophosphate; catalyst: Phosphatidate cytidylyltransferase (CDS1, TAM41); EC 2.7.7.41
7. CDP-DG(14:1(9Z)/16:1(9Z)) + Glycerol 3-phosphate => PGP(14:1(9Z)/16:1(9Z)) + Cytidine monophosphate + Hydrogen Ion; catalyst: CDP-diacylglycerol--glycerol-3-phosphate 3-phosphatidyltransferase (PGS1); EC 2.7.8.5
8. PGP(14:1(9Z)/16:1(9Z)) + Water => PG(14:1(9Z)/16:1(9Z)) + Phosphate; catalyst: Phosphatidylglycerophosphatase GEP4, mitochondrial (GEP4); EC 3.1.3.27
9. PG(14:1(9Z)/16:1(9Z)) + CDP-DG(20:0/20:0) => Cytidine monophosphate + Hydrogen Ion + CL(14:1(9Z)/16:1(9Z)/20:0/20:0); catalyst: Cardiolipin synthase (CMP-forming) (CRD1); EC 2.7.8.41
10. CL(14:1(9Z)/16:1(9Z)/20:0/20:0) => CL(14:1(9Z)/16:1(9Z)/20:0/20:0) (the change is not specified)
11. CL(14:1(9Z)/16:1(9Z)/20:0/20:0) => 1-MLCL(0:0/16:0/16:0/16:0); catalyst: lipase Cldp1 (CENPK1137D_3078)
12. 1-MLCL(0:0/16:0/16:0/16:0) => 2-MLCL(16:0/16:0/16:0/0:0)
13. 2-MLCL(16:0/16:0/16:0/0:0) => 2-MLCL(16:0/16:0/16:0/0:0) (the change is not specified)
14. 2-MLCL(16:0/16:0/16:0/0:0) => CL(14:1(9Z)/16:1(9Z)/20:0/20:0); catalyst: transacylase Taz1p (CENPK1137D_1833)

## Proteins
Glycerol-3-phosphate O-acyltransferase 2 (GPT2, P36148); Glycerol-3-phosphate O-acyltransferase 1 (SCT1, P32784); acyl-CoA:lyso-phospholipid acyltransferase (ALE1, Q08548); Probable 1-acyl-sn-glycerol-3-phosphate acyltransferase (SLC1, P33333); Lipase 4 (TGL4, P36165); Lysophosphatidic acid:oleoyl-CoA acyltransferase 1 (LOA1, Q06508); Lipase 5 (TGL5, Q12043); CDP-diacylglycerol--glycerol-3-phosphate 3-phosphatidyltransferase (PGS1, P25578); Phosphatidate cytidylyltransferase, mitochondrial (TAM41, P53230); Phosphatidylglycerophosphatase GEP4, mitochondrial (GEP4, P38812); Protein UPS1, mitochondrial (UPS1, Q05776); Mitochondrial distribution and morphology protein 34 (MDM34, P53083); Phosphatidate cytidylyltransferase (CDS1, P38221); Mitochondrial distribution and morphology protein 35 (MDM35, O60200); Maintenance of mitochondrial morphology protein 1 (MMM1, P41800); Mitochondrial distribution and morphology protein 10 (MDM10, P18409); Mitochondrial distribution and morphology protein 12 (MDM12, Q92328); Cardiolipin synthase (CMP-forming) (CRD1, Q07560); lipase Cldp1 (CENPK1137D_3078, N1P9W4); transacylase Taz1p (CENPK1137D_1833, N1NWI7)

## Metabolites
(2E)-Hexadecenoyl-CoA; 1-MLCL(0:0/16:0/16:0/16:0); 1-palmitoylglycerol 3-phosphate; 2-MLCL(16:0/16:0/16:0/0:0); CDP-DG(14:1(9Z)/16:1(9Z)); CDP-DG(20:0/20:0); CL(14:1(9Z)/16:1(9Z)/20:0/20:0); Coenzyme A; Cytidine monophosphate; Cytidine triphosphate; Glycerol 3-phosphate; Glycerone phosphate; Hydrogen Ion; NADP; NADPH; PA(14:1(9Z)/16:1(9Z)); PG(14:1(9Z)/16:1(9Z)); PGP(14:1(9Z)/16:1(9Z)); Palmityl-CoA; Phosphate; Pyrophosphate; Water